Path2Models BMID000000142636: Cyanoamino acid metabolism
Organism: Corynebacterium pseudotuberculosis 258
3 reactions and 5 genes.
The model assigns no subsystems; reactions are grouped by the KEGG pathway of their KEGG reaction, so a group may be only a fragment of its pathway. Arrows are two-way because the pipeline did not curate directions.

1. 5,10-Methylenetetrahydrofolate:glycine hydroxymethyltransferase (MNXR2619_i), EC 2.1.2.1
   (6R)-5,10-methylenetetrahydrofolate + H2O + glycine <=> L-serine + (6S)-5,6,7,8-tetrahydrofolate  (intracellular)
   Genes: Cp258_0733 or Cp258_1463

2. L-Asparagine amidohydrolase (MNXR842_i), EC 3.5.1.1, 3.5.1.38, 3.5.5.4
   NH4(+) + L-aspartate(1-) <=> L-asparagine zwitterion + H2O  (intracellular)
   Genes: Cp258_0373 or Cp258_1404 or Cp258_1451

3. L-aspartate:ammonia ligase (AMP-forming) (MNXR844_i), EC 6.3.1.1, 6.3.5.4
   H(+) + diphosphate(3-) + AMP + L-asparagine zwitterion <=> NH4(+) + ATP + L-aspartate(1-)  (intracellular)
   Genes: Cp258_0373 or Cp258_1404 or Cp258_1451